AGORA2 Clostridium perfringens NCTC 8239, a genome-scale metabolic model of Clostridium perfringens NCTC 8239: subsystems with one or two reactions

Chlorocyclohexane and chlorobenzene degradation
1. 2-chloro-2,5-dihydro-5-oxofuran-2-acetate lyase (decyclizing) (2CLDHOFAL)
   2-Chloro-cis,cis-muconate + H+ ⇌ Hydrochloric Acid + trans-4-Carboxymethylenebut-2-en-4-olide  (cytosol)
   Genes: WP_003470899.1
2. (2R)-2-chloro-2,5-dihydro-5-oxofuran-2-acetate lyase (ring-opening) (2RCDHOFAL)
   2-Chloro-2,5-dihydro-5-oxofuran-2-acetate ⇌ 3-Chloro-cis,cis-muconate + H+  (cytosol)
   Genes: WP_003470899.1

Cyanoamino acid metabolism
1. 3-cyano-L-alanine carboxy-lyase (3-aminopropiononitrile-forming) (3CALACL)
   L-3-Cyanoalanine + 2 H+ ⇌ 3-Aminopropiononitrile + CO2  (cytosol)
   Genes: WP_003471213.1 or WP_003472199.1
2. (Z)-phenylacetaldehyde-oxime hydro-lyase (PACALDOHL)
   (Z)-Phenylacetaldehyde oxime ⇌ Benzyl cyanide + H2O  (cytosol)
   Genes: AC7_RS10145 or WP_003455853.1 or WP_003472320.1 or AC7_RS04185

Toluene degradation
1. (3S)-3-Hydroxyacyl-CoA:NAD+ oxidoreductase (3HACOAOR)
   (Hydroxymethylphenyl)succinyl-CoA + NAD+ ⇌ Benzoylsuccinyl-CoA + H+ + NADH  (cytosol)
   Genes: AC7_RS06570
2. 4-Carboxymethyl-4-methylbut-2-en-1,4-olide methylmutase (CMMBMM)
   4-Methylmuconolactone ⇌ 3-Methylmuconolactone  (cytosol)
   Genes: purE [WP_003453078.1]

Tropane, piperidine and pyridine alkaloid biosynthesis
1. acetyl-CoA:pseudotropine O-acetyltransferase (ACCOAOAT)
   Acetyl-CoA + Pseudotropine ⇌ Acetylpseudotropine + CoA  (cytosol)
   Genes: AC7_RS06275 or ptb [WP_003454254.1]
2. acyl-CoA:pseudotropine O-acyltransferase (ACOAOAT)
   Acyl coenzyme A + Pseudotropine ⇌ CoA + H+ + O-Acylpseudotropine  (cytosol)
   Genes: ptb [WP_003454254.1] or AC7_RS06275

Indole alkaloid biosynthesis
1. 17-O-acetylnorajmaline:NADP+ oxidoreductase (ANOR)
   17-O-Acetylnorajmaline + NADP+ ⇌ 1,2-Dihydrovomilenine + 2 H+ + NADPH  (cytosol)
   Genes: WP_004459466.1

Atrazine degradation
1. biuret amidohydrolase (BUAMDH)
   Biuret + H2O ⇌ Allophanate + Ammonium  (cytosol)
   Genes: AC7_RS09920 or AC7_RS14610 or WP_042268456.1 or WP_003477074.1 or def [WP_003458459.1] or AC7_RS08000
2. Biuret amidohydrolase (BURTADH)
   Biuret + H2O + H+ ⇌ CO2 + Ammonium + Urea  (cytosol)
   Genes: WP_003477074.1 or WP_042268456.1 or AC7_RS14610 or AC7_RS09920 or def [WP_003458459.1] or AC7_RS08000

C5-branched dibasic acid metabolism
1. (3S)-citryl-CoA oxaloacetate-lyase (acetyl-CoA-forming) (CCOAOAAL)
   (3S)-Citryl-CoA ⇌ Acetyl-CoA + H+ + Oxaloacetate  (cytosol)
   Genes: AC7_RS10360

Nicotine degradation
1. 2,6-dihydroxypseudooxynicotine hydrolase (DHPONHL)
   2,6-Dihydroxypseudooxynicotine + H2O ⇌ 2,6-Dihydroxypyridine + 4-Methylaminobutyrate + H+  (cytosol)
   Genes: AC7_RS08525

Vitamin C metabolism
1. 2, 3-Dioxo-L-Gulonate Decarboxylase (L-Lyxonate-Forming) (DOGULND1), EC 4.1.1.-
   (4R,5S)-4,5,6-trihydroxy-2,3-dioxohexanoate + H2O → CO2 + L-lyxonate  (cytosol)
   Genes: WP_003471213.1 or WP_003472199.1
2. 2, 3-Dioxo-L-Gulonate Decarboxylase (L-Xylonate-Forming) (DOGULND2), EC 4.1.1.-
   (4R,5S)-4,5,6-trihydroxy-2,3-dioxohexanoate + H2O → CO2 + L-xylonate  (cytosol)
   Genes: WP_003471213.1 or WP_003472199.1

Nitrogen metabolism
1. Ferredoxin--nitrite reductase, irreversible (FDOXRi)
   6 Reduced ferredoxin + 4 H+ + 2 Nitrite → 6 Oxidized ferredoxin + 4 H2O + 2 Ammonium  (cytosol)
   Genes: WP_003471454.1
2. NADH:hydroxylamine oxidoreductase (HAMNOR)
   H2O + NAD+ + Ammonium ⇌ 2 H+ + Hydroxylamine + NADH  (cytosol)
   Genes: AC7_RS09520 or WP_003467914.1

Squalene and cholesterol synthesis
1. (2E,6E)-farnesyl-diphosphate diphosphate-lyase(alpha-farnesene-forming) (FDPDPL)
   Farnesyl diphosphate ⇌ alpha-Farnesene + Diphosphate  (cytosol)
   Genes: WP_003471870.1 or AC7_RS08670
2. Mevalonate Kinase (ATP) Cytosol (MEVK1c)
   ATP + (R)-mevalonate → (R)-5-phosphonatomevalonate(3-) + ADP + H+  (cytosol)
   Genes: AC7_RS07450 or WP_004459476.1

Heparan sulfate degradation
1. B-galactosidase (Lactulose) (GALASE_LACTL)
   H2O + Lactulose → D-Fructose + D-Galactose  (cytosol)
   Genes: 451757.5.1763_16.peg or 451757.5.1918_12.peg or 451757.5.822_12.peg

tRNA Charging
1. glutamyl-tRNA reductase (GLUTRR), EC 1.2.1.70
   L-Glutamyl-tRNA(Glu) + H+ + NADPH → L-Glutamate 1-semialdehyde + NADP+ + tRNA (Glu)  (cytosol)
   Genes: AC7_RS07010 or WP_004459362.1
2. Glutamyl-tRNA synthetase (GLUTRS), EC 6.1.1.17
   ATP + L-glutamate + tRNA (Glu) → AMP + L-Glutamyl-tRNA(Glu) + Diphosphate  (cytosol)
   Genes: AC7_RS14685

Glycosphingolipid metabolism
1. Beta-Galactosidase (HMR_0819), EC 3.2.1.23
   gibberellin A1(1-) + H2O → GA2 + D-Galactose  (cytosol)
   Genes: AC7_RS04345 or WP_003471711.1 or AC7_RS09115 or AC7_RS09970 or WP_003472035.1 or AC7_RS08245 or WP_004459568.1

Arachidonic acid metabolism
1. Glutathione Peroxidase (HMR_0960), EC 1.11.1.9
   5(S)-HPETE(1-) + 2 Reduced glutathione → 5(S)-HETE + Oxidized glutathione + H2O  (cytosol)
   Genes: I6G60_RS11895 [WP_003454005.1] or I6G60_RS10675 [WP_003456157.1]

Biosynthesis of siderophore group nonribosomal peptides
1. isochorismatase (ICHORT), EC 3.3.2.1
   H2O + Isochorismate → 2,3-Dihydro-2,3-dihydroxybenzoate + Pyruvate  (cytosol)
   Genes: WP_003471243.1
2. Isochorismate pyruvate-lyase (salicylate-forming) (SALCS2), EC 4.1.99.-
   Isochorismate → Pyruvate + Salicylic acid, o-Hydroxybenzoic acid  (cytosol)
   Genes: AC7_RS09755 or WP_004459554.1

Lipopolysaccharide biosynthesis
1. 3-deoxy-manno-octulosonate cytidylyltransferase (KDOCT2), EC 2.7.7.38
   CTP + 3-Deoxy-D-manno-2-octulosonate → CMP-3-deoxy-D-manno-octulosonate + Diphosphate  (cytosol)
   Genes: I6G60_RS06865 [WP_003459799.1] or AC7_RS07760
2. dTDP-4-dehydrorhamnose reductase, reversible (TDPDRRr), EC 1.1.1.133
   dTDP-4-dehydro-6-deoxy-L-mannose(2-) + H+ + NADPH ⇌ dTDP-L-rhamnose + NADP+  (cytosol)
   Genes: AC7_RS05040 or AC7_RS05040

Taurine and hypotaurine metabolism
1. 3-Sulfoalanine Carboxy-Lyase (LCYSTCBOXL), EC 4.1.1.15, 4.1.1.29
   L-cysteate(1-) + H+ → CO2 + Taurine  (cytosol)
   Genes: WP_003471446.1 or AC7_RS04805
2. L-arginine:taurine amidinotransferase (TAUAT)
   L-arginine + Taurine ⇌ Ornithine + Taurocyamine  (cytosol)
   Genes: WP_003453088.1 or AC7_RS08695

Histone phosphorylation
1. [Protein]-L-serine epimerase (LSERE)
   Protein serine ⇌ [Protein]-D-serine  (cytosol)
   Genes: WP_003472110.1 or AC7_RS09440
2. ATP:protein-L-histidine N(pi)-phosphotransferase (PHPT)
   ATP + Protein histidine → ADP + H+ + Protein N-pros-phosphohistidine  (cytosol)
   Genes: AC7_RS07900 or AC7_RS10700 or WP_003472365.1 or WP_003471609.1

Limonene and pinene degradation
1. cis-2-Methyl-5-isopropylhexa-2,5-dienal dehydrogenase (MIPHDDH)
   cis-2-Methyl-5-isopropylhexa-2,5-dienal + H2O + NAD+ ⇌ cis-2-Methyl-5-isopropylhexa-2,5-dienoic acid + 2 H+ + NADH  (cytosol)
   Genes: WP_003471009.1 or AC7_RS00590
2. trans-2-Methyl-5-isopropylhexa-2,5-dienal dehydrogenase (TMIPHDH)
   H2O + NAD+ + trans-2-Methyl-5-isopropylhexa-2,5-dienal ⇌ 2 H+ + NADH + trans-2-Methyl-5-isopropylhexa-2,5-dienoic acid  (cytosol)
   Genes: WP_003471009.1 or AC7_RS00590

Chloroalkane and chloroalkene degradation
1. 3-oxopropanoate synthase (MSAS), EC 4.1.1.-
   Acetaldehyde + CO2 → H+ + 3-oxopropanoate  (cytosol)
   Genes: WP_003471213.1 or WP_003472199.1
2. 3-Oxopropanoate hydro-lyase (OPHL)
   3-oxopropanoate ⇌ H2O + Propynoate  (cytosol)
   Genes: I6G60_RS10780 [WP_003451934.1]

Naphthalene degradation
1. Spore photoproduct lyase (EC 4.1.99.-) (NP2MSUCCS)
   2-Methylnaphthalene + Fumarate → Naphthyl-2-methyl-succinic acid  (cytosol)
   Genes: WP_004459554.1 or AC7_RS09755

Oxalate metabolism
1. Oxalate:CoA ligase (AMP-forming) (OXACOAL), EC 6.2.1.8
   ATP + CoA + H+ + oxalate(2-) ⇌ AMP + oxalyl-CoA + Diphosphate  (cytosol)
   Genes: AC7_RS10255

Oxidative phosphorylation
1. Inorganic Diphosphatase (PPA), EC 3.6.1.1
   H2O + Diphosphate → H+ + 2 phosphate  (cytosol)
   Genes: AC7_RS00945 or AC7_RS01340

Isoquinoline alkaloid biosynthesis
1. (R)-reticuline:NADP+ oxidoreductase (RTCLNOR)
   1,2-Dehydroreticulinium + NADPH ⇌ NADP+ + (R)-Reticuline  (cytosol)
   Genes: WP_042267678.1 or I6G60_RS08300 [WP_003457263.1]

Carbon fixation in photosynthetic organisms
1. Sedoheptulose 1,7-bisphosphate 1-phosphohydrolase (S17BPH)
   H2O + Sedoheptulose 1,7-bisphosphate → phosphate + Sedoheptulose 7-phosphate  (cytosol)
   Genes: WP_034833140.1 or WP_003472225.1 or AC7_RS10170 or WP_003470762.1 or AC7_RS04470 or WP_004458809.1

ROS detoxification
1. hydrogen peroxide reductase (thioredoxin) (THIORDXi), EC 1.11.1.7
   Hydrogen peroxide + Reduced thioredoxin → 2 H2O + Oxidized thioredoxin  (cytosol)
   Genes: AC7_RS06240

Unassigned
1. ATP:(R)-Glycerate 3-Phosphotransferase Ec:2.7.1.31 (r0339)
   ATP + D-glycerate → 3-Phospho-D-glycerate + ADP + H+  (cytosol)
   Genes: (WP_003465955.1 or AC7_RS04215) or AC7_RS06465